Path2Models BMID000000142086: Phosphonate and phosphinate metabolism
Organism: Micavibrio aeruginosavorus EPB
2 reactions and 2 genes.
The model assigns no subsystems; reactions are grouped by the KEGG pathway of their KEGG reaction, so a group may be only a fragment of its pathway. Arrows are two-way because the pipeline did not curate directions.

- H2O + hydrogen phosphonatoacetate(2-) <=> H(+) + acetate + phosphate in the intracellular. Phosphonoacetate phosphonohydrolase (EC 3.11.1.2), encoded by A11S_2115.
- kegg_C20440 + H2O <=> alpha-D-ribose 1,5-bisphosphate in the intracellular. alpha-D-Ribose-1,2-cyclic-phosphate-5-phosphate + H2O <=> D-Ribose 1,5-bisphosphate (EC 3.1.4.55), encoded by A11S_1205.

Genes: A11S_2115, A11S_1205